Porphyrin and chlorophyll metabolism in Lactobacillus acidophilus NCFM
Subsystem of Lactobacillus_acidophilus_NCFM_SEED_model (Waschina/gapseqEval), a genome-scale metabolic model of Lactobacillus acidophilus NCFM. It holds 15 reactions and 1 gene.
The model file names no subsystems; reactions are grouped by the subsystem or pathway that their identifiers have in BiGG, VMH, KEGG or MetaCyc, so a group may be only a fragment of its pathway.

- ATP + L-Glutamate + tRNA-Glu → PPi + AMP + H+ + L-Glutamyl-tRNA-Glu in the cytosol_0. L-Glutamate:tRNA(Glu) ligase (AMP-forming) (EC 6.1.1.17, 6.1.1.24), encoded by fig|272621.13.peg.333.
- Nicotinate ribonucleotide + Dimethylbenzimidazole → alpha-Ribazole 5'-phosphate + H+ + Niacin in the cytosol_0. Nicotinate nucleotide dimethylbenzimidazole phospho D ribosyltransferase (EC 2.4.2.21), encoded by unknown gene.
- H2O + alpha-Ribazole 5'-phosphate → Phosphate + alpha-Ribazole in the cytosol_0. alpha-ribazole 5-phosphate phosphatase (EC 3.1.3.73), encoded by unknown gene.
- alpha-Ribazole + Adenosylcobinamide-GDP → Calomide + H+ + GMP in the cytosol_0. Adenosylcobalamin 5'-phosphate synthase (EC 2.7.8.26), encoded by unknown gene.
- ATP + Cobinamide + H+ → Triphosphate + Adenosyl cobinamide in the cytosol_0. ATP:cobinamide Cobeta-adenosyltransferase (EC 2.5.1.17), encoded by unknown gene.
- Adenosyl cobinamide + ATP → H+ + ADP + Adenosyl cobinamide phosphate in the cytosol_0. Adenosyl cobinamide kinase (EC 2.7.1.156), encoded by unknown gene.
- Adenosyl cobinamide phosphate + GTP → Adenosylcobinamide-GDP + PPi + H+ in the cytosol_0. Adenosyl cobinamide phosphate guanyltransferase (EC 2.7.7.62), encoded by unknown gene.
- 2 H2O + 4 fe3 → O2 + 4 Fe2+ + 4 H+ in the cytosol_0. Fe(II):oxygen oxidoreductase (EC 1.16.3.1), encoded by unknown gene.
- Sirohydrochlorin + Fe2+ → Siroheme + 2 H+ in the cytosol_0. S-Adenosyl-L-methionine:uroporphyrin-III C-methyltransferase (EC 4.99.1.4), encoded by unknown gene.
- 2 H+ + Heme → Protoporphyrin + Fe2+ in the cytosol_0. protoheme ferro lyase protoporphyrin forming (EC 4.99.1.1), encoded by unknown gene.
- 2 Protoporphyrin + 6 H2O → 2 ProtoporphyrinogenIX + 3 O2 in the cytosol_0. Protoporphyrinogen-IX:oxygen oxidoreductase (EC 1.3.3.4), encoded by unknown gene.
- ProtoporphyrinogenIX + 2 H2O + 2 CO2 → 2 H+ + CoproporphyrinogenIII + O2 in the cytosol_0. Coproporphyrinogen:oxygen oxidoreductase(decarboxylating) (EC 1.3.3.3), encoded by unknown gene.
- CoproporphyrinogenIII + 4 CO2 → 4 H+ + UroporphyrinogenIII in the cytosol_0. Uroporphyrinogen-III carboxy-lyase (EC 4.1.1.37), encoded by unknown gene.
- 2 S-Adenosyl-L-methionine + UroporphyrinogenIII → 2 S-Adenosyl-homocysteine + H+ + Precorrin 2 in the cytosol_0. S-Adenosyl-L-methionine:uroporphyrin-III C-methyltransferase (EC 2.1.1.107), encoded by unknown gene.
- Precorrin 2 + NAD → NADH + Sirohydrochlorin + 2 H+ in the cytosol_0. S-Adenosyl-L-methionine:uroporphyrin-III C-methyltransferase (EC 1.3.1.76), encoded by unknown gene.